Drug metabolism - cytochrome P450 in Gardnerella vaginalis
Subsystem of 2702.165 (emmamglass/Gardnerella_Pangenome), a genome-scale metabolic model of Gardnerella vaginalis. It holds 4 reactions and 2 genes.
The model file names no subsystems; reactions are grouped by the subsystem or pathway that their identifiers have in BiGG, VMH, KEGG or MetaCyc, so a group may be only a fragment of its pathway.
Identifiers like abs:AZOBR_p1130155 are KEGG genes, often of other species, which seem to stand in for this genome's matching genes.

1. 4-Glutathionyl Cyclophosphamide Hydrolase, EC 2.5.1.18
   Aldophosphamide + GSH <=> 4-Glutathionyl cyclophosphamide + H2O  (cytosol)
   Genes: abs:AZOBR_p1130155

2. 2-phenyl-1,3-propanediol monocarbamate:NAD+ oxidoreductase, EC 1.1.1.1
   2-Phenyl-1,3-propanediol monocarbamate + NAD <=> 3-Carbamoyl-2-phenylpropionaldehyde + NADH + H+  (cytosol)
   Genes: gvg:HMPREF0421_20841

3. 4-hydroxy-5-phenyltetrahydro-1,3-oxazin-2-one:NAD+ oxidoreductase, EC 1.1.1.1
   4-Hydroxy-5-phenyltetrahydro-1,3-oxazin-2-one + NAD => 5-Phenyl-1,3-oxazinane-2,4-dione + NADH + H+  (cytosol)
   Genes: gvg:HMPREF0421_20841

4. alcophosphamide:NAD+ oxidoreductase, EC 1.1.1.1
   NADH + H+ + Aldophosphamide <=> Alcophosphamide + NAD  (cytosol)
   Genes: gvg:HMPREF0421_20841

Genes: abs:AZOBR_p1130155, gvg:HMPREF0421_20841